Propanoate metabolism in Staphylococcus aureus M1034
Subsystem of AGORA2 Staphylococcus aureus M1034, a genome-scale metabolic model of Staphylococcus aureus M1034, version 2.01. It holds 5 reactions and 7 genes.

- Acetoacetate + ATP + CoA → Acetoacetyl-CoA + AMP + Diphosphate in the cytosol. Acetoacetyl Coenzyme A:Acetate Coa-Transferase (EC 6.2.1.16), encoded by unknown gene and (WUS_RS04975 or WUS_RS16280 or WUS_RS04740).
- 2-Oxobutanoate + CoA → Formate + Propanoyl-CoA in the cytosol. 2-Oxobutanoate formate lyase (EC 2.3.1.54), encoded by WUS_RS04780.
- phosphate + Propanoyl-CoA → CoA + Propanoyl phosphate in the cytosol. Phosphate acetyltransferase (EC 2.3.1.8), encoded by WUS_RS16215.
- ADP + Propanoyl phosphate ⇌ ATP + Propionate in the cytosol. Propionate kinase (EC 2.7.2.1), encoded by WUS_RS10655.
- ATP + CoA + Propionate → ADP + phosphate + Propanoyl-CoA in the cytosol. Acetate Coenzyme A Ligase (ADP-Forming) (EC 6.2.1.13), encoded by unknown gene and WUS_RS10550.